One subsystem of Serratia_liquefaciens_S38_bc38__testmultiplegenomes_RAST_fbamodel_SEED_model (TheMEMOLab/SalmonMicrobialGenomeAtlas_SMGA), a genome-scale metabolic model of Serratia liquefaciens: 4 reactions and 7 genes.
The model file names no subsystems; reactions are grouped by the subsystem or pathway that their identifiers have in BiGG, VMH, KEGG or MetaCyc, so a group may be only a fragment of its pathway.

1. (2-Aminoethyl)phosphonate:pyruvate aminotransferase, EC 2.6.1.37
   Pyruvate + Ciliatine <=> L-Alanine + Phosphonoacetaldehyde  (cytosol_0)
   Genes: Serratia_liquefaciens_S38_bc38__testmultiplegenomes.RAST.CDS.783

2. 2-Phosphonoacetaldehyde phosphonohydrolase, EC 3.11.1.1
   H2O + Phosphonoacetaldehyde => Phosphate + H+ + Acetaldehyde  (cytosol_0)
   Genes: Serratia_liquefaciens_S38_bc38__testmultiplegenomes.RAST.CDS.782

3. ATP:methylphosphonate 5-triphosphoribosyltransferase, EC 2.7.8.37
   ATP + (methyl)phosphonate => Adenine + RPnTP  (cytosol_0)
   Genes: Serratia_liquefaciens_S38_bc38__testmultiplegenomes.RAST.CDS.2581 or Serratia_liquefaciens_S38_bc38__testmultiplegenomes.RAST.CDS.2582 or Serratia_liquefaciens_S38_bc38__testmultiplegenomes.RAST.CDS.2585 or Serratia_liquefaciens_S38_bc38__testmultiplegenomes.RAST.CDS.2580

4. RXN0-6733, EC 3.6.1.63
   H2O + RPnTP => PPi + 2 H+ + 1-O-(methylphosphinato)-5-O-phosphonato-alpha-D-ribofuranose  (cytosol_0)
   Genes: Serratia_liquefaciens_S38_bc38__testmultiplegenomes.RAST.CDS.2586

Subsystem: Phosphonate and phosphinate metabolism